One subsystem of NT5045 (franciscozorrilla/melanie_screen_GEMs), a genome-scale metabolic model of an organism or community that the file does not name: 4 reactions.
The model file names no subsystems; reactions are grouped by the subsystem or pathway that their identifiers have in BiGG, VMH, KEGG or MetaCyc, so a group may be only a fragment of its pathway.

- ATP + CoA + 4 H+ + Benzoate => AMP + Diphosphate + Benzoyl-CoA in the cytosol. Benzoate CoA ligase (EC 6.2.1.25), no gene assigned.
- CoA + 4 H+ + O-Succinylbenzoyl-CoA <=> Succinyl-CoA + Benzoyl-CoA in the cytosol. Benzoylsuccinyl-CoA thiolase, no gene assigned.
- 4-Hydroxybenzoate + ATP + CoA => AMP + Diphosphate + 4 hydroxybenoyl CoA in the cytosol. 4-hydroxybenzoate--coenzyme A ligase (EC 6.2.1.27), no gene assigned.
- 6 H+ + 4 hydroxybenoyl CoA + Ferredoxin (reduced form 4:2) => H2O + Benzoyl-CoA + Ferredoxin (oxidized form 4:2) in the cytosol. 4-hydroxybenzoylCoA reducatse, no gene assigned.

Subsystem: Aromatic Compound degradation